One subsystem of Published model iAC560, a genome-scale metabolic model of Leishmania major strain Friedlin: 3 reactions and 8 genes.
The model file names no subsystems; reactions are grouped by the subsystem or pathway that their identifiers have in BiGG, VMH, KEGG or MetaCyc, so a group may be only a fragment of its pathway.

1. fatty-acid--CoA ligase (hexadecanoate), EC 6.2.1.3
   ATP + Coenzyme A + hexadecanoate n C160 ⇌ AMP + Palmitoyl CoA n C160CoA + Diphosphate  (cytosol)
   Genes: LmjF01.0500 [LmjF01_DOT_0500] or LmjF01.0470 [LmjF01_DOT_0470] or LmjF01.0490 [LmjF01_DOT_0490] or LmjF01.0520 [LmjF01_DOT_0520] or LmjF03.0230 [LmjF03_DOT_0230] or LmjF01.0510 [LmjF01_DOT_0510] or LmjF01.0530 [LmjF01_DOT_0530] or LmjF13.0420 [LmjF13_DOT_0420]

2. fatty-acid--CoA ligase (octadecanoate), EC 6.2.1.3
   ATP + Coenzyme A + octadecanoate n C180 ⇌ AMP + Diphosphate + Stearyl CoA n C180CoA  (cytosol)
   Genes: LmjF01.0470 [LmjF01_DOT_0470] or LmjF01.0490 [LmjF01_DOT_0490] or LmjF01.0500 [LmjF01_DOT_0500] or LmjF01.0510 [LmjF01_DOT_0510] or LmjF01.0520 [LmjF01_DOT_0520] or LmjF01.0530 [LmjF01_DOT_0530] or LmjF03.0230 [LmjF03_DOT_0230] or LmjF13.0420 [LmjF13_DOT_0420]

3. fatty-acid--CoA ligase (octadecenoate)
   ATP + Coenzyme A + octadecenoate n C181 ⇌ AMP + Oleoyl CoA n C1819CoA + Diphosphate  (cytosol)
   Genes: LmjF01.0470 [LmjF01_DOT_0470] or LmjF01.0490 [LmjF01_DOT_0490] or LmjF01.0500 [LmjF01_DOT_0500] or LmjF01.0510 [LmjF01_DOT_0510] or LmjF01.0520 [LmjF01_DOT_0520] or LmjF01.0530 [LmjF01_DOT_0530] or LmjF03.0230 [LmjF03_DOT_0230] or LmjF13.0420 [LmjF13_DOT_0420]

Genes: LmjF01.0500, LmjF01.0470, LmjF01.0490, LmjF01.0520, LmjF03.0230, LmjF01.0510, LmjF01.0530, LmjF13.0420

Subsystem: Fatty acid activation